Cardiolipin Biosynthesis CL(16:0/a-17:0/18:2(9Z,11Z)/22:0) (SMP0282671)

Organism: Mus musculus
Category: Metabolite Pathway / Metabolic

Description
Cardiolipin (CL) is an important component of the inner mitochondrial membrane where it constitutes about 20% of the total lipid composition. It is essential for the optimal function of numerous enzymes that are involved in mitochondrial energy metabolism (Wikipedia). Cardiolipin biosynthesis occurs mainly in the mitochondria, but there also exists an alternative synthesis route for CDP-diacylglycerol that takes place in the endoplasmic reticulum. This second route may supplement this pathway. All membrane-localized enzymes are coloured dark green in the image. First, dihydroxyacetone phosphate (or glycerone phosphate) from glycolysis is used by the cytosolic enzyme glycerol-3-phosphate dehydrogenase [NAD(+)] to synthesize sn-glycerol 3-phosphate. Second, the mitochondrial outer membrane enzyme glycerol-3-phosphate acyltransferase esterifies an acyl-group to the sn-1 position of sn-glycerol 3-phosphate to form 1-acyl-sn-glycerol 3-phosphate (lysophosphatidic acid or LPA). Third, the enzyme 1-acyl-sn-glycerol-3-phosphate acyltransferase converts LPA into phosphatidic acid (PA or 1,2-diacyl-sn-glycerol 3-phosphate) by esterifying an acyl-group to the sn-2 position of the glycerol backbone. PA is then transferred to the inner mitochondrial membrane to continue cardiolipin synthesis. Fourth, magnesium-dependent phosphatidate cytidylyltransferase catalyzes the conversion of PA into CDP-diacylglycerol. Fifth, CDP-diacylglycerol--glycerol-3-phosphate 3-phosphatidyltransferase synthesizes phosphatidylglycerophosphate (PGP). Sixth, phosphatidylglycerophosphatase and protein-tyrosine phosphatase dephosphorylates PGP to form phosphatidylglycerol (PG). Last, cardiolipin synthase catalyzes the synthesis of cardiolipin by transferring a phosphatidyl group from a second CDP-diacylglycerol to PG. It requires a divalent metal cation cofactor.

References
PMID 3027100, PMID 3755721, PMID 3015943, PMID 1721057, PMID 16682971, PMID 16141072